Metabolic pathways - Burkholderia gladioli BSR3 (part 6 of 6)
KEGG pathway bgd01100
Organism: Burkholderia gladioli BSR3 (Prokaryotes > Bacteria > Betaproteobacteria > Burkholderia)
Projected from a reference pathway through KEGG orthologs, so not all of it need apply to this organism.
Only part of this genome's gene assignments is listed here.

Further reactions
- Cardiolipin <=> Phosphatidylglycerol. 2 Phosphatidylglycerol <=> Cardiolipin + Glycerol (R07390, EC 2.7.8.-). Catalysed by cardiolipin synthase A/B: bgla_1g25820, bgla_1g34310.
- Cardiolipin <=> Phosphatidylglycerol. Phosphatidylglycerol + Phosphatidylethanolamine <=> Cardiolipin + Ethanolamine (R11062, EC 2.7.8.-). Catalysed by cardiolipin synthase C: bgla_2g19390, bgla_2g22280.
- D-Glucose 6-phosphate <=> D-Glucose. ATP + D-Glucose <=> ADP + D-Glucose 6-phosphate (R00299, EC 2.7.1.2). Catalysed by glucokinase: bgla_1g08700.
- D-Glucose 6-phosphate <=> D-Fructose 6-phosphate (R00771, EC 5.3.1.9). Catalysed by glucose-6-phosphate isomerase: bgla_1g23850; glucose/mannose-6-phosphate isomerase: bgla_1g14720.
- Lactosylceramide <=> Glucosylceramide. Lactosylceramide + H2O <=> Glucosylceramide + D-Galactose (R03355, EC 3.2.1.23). Catalysed by beta-galactosidase: bgla_1g01550.
- Lactosylceramide sulfate <=> Gangliotriaosylceramide-II3 sulfate. Gangliotriaosylceramide-II3 sulfate + H2O <=> Lactosylceramide sulfate + N-Acetyl-D-galactosamine (R12963, EC 3.2.1.52). Catalysed by hexosaminidase: bgla_1g08220.
- Glutathione <=> Cys-Gly. Glutathione + H2O <=> Cys-Gly + L-Glutamate (R00494, EC 3.4.19.13). Catalysed by gamma-glutamyltranspeptidase / glutathione hydrolase: bgla_1g26410, bgla_1g35690, bgla_2g06580, bgla_2g09780, bgla_2g16760.
- Cys-Gly <=> Glycine + L-Cysteine. Cys-Gly + H2O <=> L-Cysteine + Glycine (R00899, EC 3.4.11.2). Catalysed by aminopeptidase N: bgla_1g09270.
- Glutathione <=> (5-L-Glutamyl)-L-amino acid. Glutathione + L-Amino acid <=> Cys-Gly + (5-L-Glutamyl)-L-amino acid (R01262, EC 2.3.2.2). Catalysed by gamma-glutamyltranspeptidase / glutathione hydrolase: bgla_1g26410, bgla_1g35690, bgla_2g06580, bgla_2g09780, bgla_2g16760.
- Glutathione <=> R-S-Glutathione. RX + Glutathione <=> Halide + R-S-Glutathione (R03522, EC 2.5.1.18). Catalysed by glutathione S-transferase: bgla_1g06240, bgla_1g12170, bgla_1g14780, bgla_1g20430, bgla_1g27040, bgla_1g29040, bgla_2g00590, bgla_2g03630, bgla_2g06750, bgla_2g12620, bgla_2g21610, bgla_2g23670, bgla_2g26380.
- R-S-Glutathione <=> R-S-Cysteinylglycine. R-S-Glutathione + H2O <=> R-S-Cysteinylglycine + L-Glutamate (R03916, EC 2.3.2.2). Catalysed by gamma-glutamyltranspeptidase / glutathione hydrolase: bgla_1g26410, bgla_1g35690, bgla_2g06580, bgla_2g09780, bgla_2g16760.
- R-S-Cysteinylglycine <=> S-Substituted L-cysteine. R-S-Cysteinylglycine + H2O <=> S-Substituted L-cysteine + Glycine (R04951, EC 3.4.11.2). Catalysed by aminopeptidase N: bgla_1g09270.
- Glutathione <=> 5-Oxoproline + Cys-Gly. Glutathione <=> Cys-Gly + 5-Oxoproline (R11861, EC 4.3.2.7). Catalysed by glutathione-specific gamma-glutamylcyclotransferase: bgla_2g01890.
- Glutathione disulfide <=> Glutathione. 2 Glutathione + ROOH <=> Glutathione disulfide + H2O + ROH (R12578, EC 1.11.1.27). Catalysed by glutaredoxin/glutathione-dependent peroxiredoxin: bgla_1g05050.
- L-Fuculose 1-phosphate <=> Glycerone phosphate. L-Fuculose 1-phosphate <=> Glycerone phosphate + (S)-Lactaldehyde (R02262, EC 4.1.2.17). Catalysed by L-fuculose-phosphate aldolase: bgla_1g24530.
- L-Fucose <=> L-Fucono-1,5-lactone. L-Fucose + NAD+ <=> L-Fucono-1,5-lactone + NADH + H+ (R08926, EC 1.1.1.122). Catalysed by D-threo-aldose 1-dehydrogenase: bgla_1g20090, bgla_2g08340.
- L-Fucono-1,5-lactone <=> L-Fuconate. L-Fucono-1,5-lactone + H2O <=> L-Fuconate (R10689, EC 3.1.1.120). Catalysed by L-fucono-1,5-lactonase: bgla_1g19890.
- (R)-Malate <=> Pyruvate. (R)-Malate + NAD+ <=> Pyruvate + CO2 + NADH + H+ (R00215, EC 1.1.1.83). Catalysed by tartrate dehydrogenase/decarboxylase / D-malate dehydrogenase: bgla_2g00140, bgla_2g29110.
- 4-Hydroxy-2-oxoglutarate <=> Glyoxylate. 4-Hydroxy-2-oxoglutarate <=> Pyruvate + Glyoxylate (R00470, EC 4.1.3.42). Catalysed by 2-dehydro-3-deoxyphosphogluconate aldolase / (4S)-4-hydroxy-2-oxoglutarate aldolase: bgla_1g05900.
- L-Asparagine <=> L-Aspartate. L-Asparagine + H2O <=> L-Aspartate + Ammonia (R00485, EC 3.5.1.1, 3.5.1.38). Catalysed by L-asparaginase: bgla_1g23520; glutamin-(asparagin-)ase: bgla_1g07120.
- Formamide <=> Ammonia. Formamide + H2O <=> Formate + Ammonia (R00524, EC 3.5.1.49). Catalysed by formamidase: bgla_1g26790, bgla_2g06290.
- Nitrile <=> Ammonia. Nitrile + 2 H2O <=> Carboxylate + Ammonia (R00540, EC 3.5.5.1). Catalysed by nitrilase: bgla_1g01700, bgla_2g04420, bgla_2g12130.
- L-Asparagine <=> L-Aspartate. ATP + L-Aspartate + L-Glutamine + H2O <=> AMP + Diphosphate + L-Asparagine + L-Glutamate (R00578, EC 6.3.5.4). Catalysed by asparagine synthase (glutamine-hydrolysing): bgla_2g28170.
- ITP <=> IDP. ATP + IDP <=> ADP + ITP (R00722, EC 2.7.4.6). Catalysed by nucleoside-diphosphate kinase: bgla_1g22920.
- Ethanol <=> Acetaldehyde. Ethanol + NADP+ <=> Acetaldehyde + NADPH + H+ (R00746, EC 1.1.1.2). Catalysed by alcohol dehydrogenase (NADP+): bgla_1g38100.
- Ethanol <=> Acetaldehyde. Ethanol + NAD+ <=> Acetaldehyde + NADH + H+ (R00754, EC 1.1.1.1). Catalysed by S-(hydroxymethyl)glutathione dehydrogenase / alcohol dehydrogenase: bgla_1g33020; alcohol dehydrogenase, propanol-preferring: bgla_1g21180, bgla_2g26990.
- Mannitol <=> D-Fructose. Mannitol + NAD+ <=> D-Fructose + NADH + H+ (R00868, EC 1.1.1.11). Catalysed by D-arabinitol 4-dehydrogenase: bgla_1g32860.
- D-Ribose <=> D-Ribose 5-phosphate. ATP + D-Ribose <=> ADP + D-Ribose 5-phosphate (R01051, EC 2.7.1.15). Catalysed by ribokinase: bgla_2g10050, bgla_2g19540.
- ADP-ribose <=> D-Ribose 5-phosphate. ADP-ribose + H2O <=> AMP + D-Ribose 5-phosphate (R01054, EC 3.6.1.13, 3.6.1.-). Catalysed by ADP-ribose diphosphatase: bgla_1g29140.
- O-Acetyl-L-homoserine <=> L-Homocysteine. O-Acetyl-L-homoserine + Hydrogen sulfide <=> L-Homocysteine + Acetate (R01287, EC 2.5.1.49). Catalysed by O-acetylhomoserine (thiol)-lyase: bgla_2g13540.
- 5-Methylcytosine <=> Thymine. 5-Methylcytosine + H2O <=> Thymine + Ammonia (R01411, EC 3.5.4.1). Catalysed by cytosine/creatinine deaminase: bgla_2g13660.
- Deoxycytidine <=> dCMP. dCMP + H2O <=> Deoxycytidine + Orthophosphate (R01664, EC 3.1.3.5). Catalysed by 5'/3'-nucleotidase: bgla_1g23000, bgla_1g32470.
- 2-Keto-D-gluconic acid <=> D-Gluconic acid. D-Gluconic acid + NADP+ <=> 2-Keto-D-gluconic acid + NADPH + H+ (R01739, EC 1.1.1.215). Catalysed by glyoxylate/hydroxypyruvate/2-ketogluconate reductase: bgla_1g10220, bgla_1g22210.
- O-Acetyl-L-homoserine <=> L-Homoserine. Acetyl-CoA + L-Homoserine <=> CoA + O-Acetyl-L-homoserine (R01776, EC 2.3.1.31). Catalysed by homoserine O-acetyltransferase/O-succinyltransferase: bgla_1g38050, bgla_2g15720.
- Quinate <=> 3-Dehydroquinate. Quinate + NAD+ <=> 3-Dehydroquinate + NADH + H+ (R01872, EC 1.1.1.24). Catalysed by quinate/shikimate dehydrogenase (NAD+): bgla_2g05580.
- O-Acetyl-L-homoserine <=> L-Homocysteine. O-Acetyl-L-homoserine + Thiosulfate + Thioredoxin + H+ <=> L-Homocysteine + Sulfite + Thioredoxin disulfide + Acetate (R02026). Catalysed by O-acetylhomoserine (thiol)-lyase: bgla_2g13540.
- Imidazole-4-acetaldehyde <=> Imidazole-4-acetate. Imidazole-4-acetaldehyde + NAD+ + H2O <=> Imidazole-4-acetate + NADH + H+ (R04065, EC 1.2.1.3). Catalysed by aldehyde dehydrogenase (NAD+): bgla_2g10090.
- (S)-Lactaldehyde <=> (S)-Lactate. (S)-Lactaldehyde + NAD+ + H2O <=> (S)-Lactate + NADH + H+ (R01446, EC 1.2.1.22). Catalysed by lactaldehyde dehydrogenase / glycolaldehyde dehydrogenase: bgla_2g05420.
- Nicotinamide-beta-riboside <=> Nicotinamide D-ribonucleotide. Nicotinamide D-ribonucleotide + H2O <=> Nicotinamide-beta-riboside + Orthophosphate (R02323, EC 3.1.3.5). Catalysed by 5'/3'-nucleotidase: bgla_1g23000, bgla_1g32470.
- 2,4-Diketo-3-deoxy-L-fuconate <=> (S)-Lactate. 2,4-Diketo-3-deoxy-L-fuconate + H2O <=> (S)-Lactate + Pyruvate (R10691, EC 3.7.1.26). Catalysed by 2,4-didehydro-3-deoxy-L-rhamnonate hydrolase: bgla_2g09420.
- Deoxyuridine <=> dUMP. dUMP + H2O <=> Deoxyuridine + Orthophosphate (R02102, EC 3.1.3.5). Catalysed by 5'/3'-nucleotidase: bgla_1g23000, bgla_1g32470.
- Deoxyuridine <=> Uracil. Deoxyuridine + Orthophosphate <=> Uracil + 2-Deoxy-D-ribose 1-phosphate (R02484, EC 2.4.2.4). Catalysed by thymidine phosphorylase: bgla_2g17570.
- (R)-Lactaldehyde <=> Methylglyoxal. (R)-Lactaldehyde + NAD+ <=> Methylglyoxal + NADH + H+ (R02527, EC 1.1.1.79). Catalysed by glyoxylate/hydroxypyruvate reductase: bgla_1g02940, bgla_1g36480, bgla_2g08130, bgla_2g20790.
- (R)-S-Lactoylglutathione <=> Methylglyoxal. (R)-S-Lactoylglutathione <=> Glutathione + Methylglyoxal (R02530, EC 4.4.1.5). Catalysed by lactoylglutathione lyase: bgla_1g36880, bgla_2p0840.
- beta-D-Fructose 6-phosphate <=> alpha-D-Glucose 6-phosphate. alpha-D-Glucose 6-phosphate <=> beta-D-Fructose 6-phosphate (R02740, EC 5.3.1.9). Catalysed by glucose-6-phosphate isomerase: bgla_1g23850; glucose/mannose-6-phosphate isomerase: bgla_1g14720.
- 2-Deoxy-D-ribose 1-phosphate <=> 2-Deoxy-D-ribose 5-phosphate (R02749, EC 5.4.2.7). Catalysed by phosphopentomutase: bgla_2g17560.
- 2-Deoxy-D-ribose 5-phosphate <=> Deoxyribose. 2-Deoxy-D-ribose 5-phosphate + ADP <=> Deoxyribose + ATP (R02750, EC 2.7.1.15). Catalysed by ribokinase: bgla_2g10050, bgla_2g19540.
- 3-Oxoacyl-[acyl-carrier protein] <=> (3R)-3-Hydroxyacyl-[acyl-carrier protein]. (3R)-3-Hydroxyacyl-[acyl-carrier protein] + NADP+ <=> 3-Oxoacyl-[acyl-carrier protein] + NADPH + H+ (R02767, EC 1.1.1.100). Catalysed by 3-oxoacyl-[acyl-carrier protein] reductase: bgla_1g10410, bgla_1g15240, bgla_1g26350, bgla_1g31130, bgla_2g04610, bgla_2g15190.
- UDP-N-acetylmuramoyl-L-alanine <=> UDP-N-acetylmuramoyl-L-alanyl-D-glutamate. ATP + UDP-N-acetylmuramoyl-L-alanine + D-Glutamate <=> ADP + Orthophosphate + UDP-N-acetylmuramoyl-L-alanyl-D-glutamate (R02783, EC 6.3.2.9). Catalysed by UDP-N-acetylmuramoylalanine--D-glutamate ligase: bgla_1g04970.
- UDP-N-acetylmuramoyl-L-alanyl-gamma-D-glutamyl-L-lysine <=> UDPMurNAc(oyl-L-Ala-D-gamma-Glu-L-Lys-D-Ala-D-Ala). ATP + UDP-N-acetylmuramoyl-L-alanyl-gamma-D-glutamyl-L-lysine + D-Alanyl-D-alanine <=> ADP + Orthophosphate + UDPMurNAc(oyl-L-Ala-D-gamma-Glu-L-Lys-D-Ala-D-Ala) (R04573, EC 6.3.2.10). Catalysed by UDP-N-acetylmuramoyl-tripeptide--D-alanyl-D-alanine ligase: bgla_1g04950.
- UDPMurNAc(oyl-L-Ala-D-gamma-Glu-L-Lys-D-Ala-D-Ala) <=> MurAc(oyl-L-Ala-D-gamma-Glu-L-Lys-D-Ala-D-Ala)-diphospho-undecaprenol. UDPMurNAc(oyl-L-Ala-D-gamma-Glu-L-Lys-D-Ala-D-Ala) + di-trans,poly-cis-Undecaprenyl phosphate <=> UMP + MurAc(oyl-L-Ala-D-gamma-Glu-L-Lys-D-Ala-D-Ala)-diphospho-undecaprenol (R05629, EC 2.7.8.13). Catalysed by phospho-N-acetylmuramoyl-pentapeptide-transferase: bgla_1g04960.
- MurAc(oyl-L-Ala-D-gamma-Glu-L-Lys-D-Ala-D-Ala)-diphospho-undecaprenol <=> Undecaprenyl-diphospho-N-acetylmuramoyl-(N-acetylglucosamine)-L-alanyl-gamma-D-glutamyl-L-lysyl-D-alanyl-D-alanine. MurAc(oyl-L-Ala-D-gamma-Glu-L-Lys-D-Ala-D-Ala)-diphospho-undecaprenol + UDP-N-acetyl-alpha-D-glucosamine <=> Undecaprenyl-diphospho-N-acetylmuramoyl-(N-acetylglucosamine)-L-alanyl-gamma-D-glutamyl-L-lysyl-D-alanyl-D-alanine + UDP (R05662, EC 2.4.1.227). Catalysed by UDP-N-acetylglucosamine--N-acetylmuramyl-(pentapeptide) pyrophosphoryl-undecaprenol N-acetylglucosamine transferase: bgla_1g04990.
- D-Sorbitol <=> L-Sorbose. D-Sorbitol + FAD <=> FADH2 + L-Sorbose (R02925, EC 1.1.99.21). Catalysed by D-sorbitol/glycerol dehydrogenase (acceptor) large subunit: bgla_1g32960.
- UDP-N-acetylmuramoyl-L-alanine <=> UDP-N-acetylmuramate. ATP + UDP-N-acetylmuramate + L-Alanine <=> ADP + Orthophosphate + UDP-N-acetylmuramoyl-L-alanine (R03193, EC 6.3.2.8). Catalysed by UDP-N-acetylmuramate--alanine ligase: bgla_1g05000.
- 4-Trimethylammoniobutanal <=> 4-Trimethylammoniobutanoate. 4-Trimethylammoniobutanal + NAD+ + H2O <=> 4-Trimethylammoniobutanoate + NADH + H+ (R03283, EC 1.2.1.3). Catalysed by aldehyde dehydrogenase (NAD+): bgla_2g10090.
- 3-Hydroxyphenylacetate <=> 3,4-Dihydroxyphenylacetate. 3-Hydroxyphenylacetate + Oxygen + NADH + H+ <=> 3,4-Dihydroxyphenylacetate + NAD+ + H2O (R03299, EC 1.14.14.9). Catalysed by flavin reductase (NADH): bgla_1g15200, bgla_2g22850.
- 2-Carboxy-2,5-dihydro-5-oxofuran-2-acetate <=> 3-Carboxy-cis,cis-muconate (R03307, EC 5.5.1.2). Catalysed by 3-carboxy-cis,cis-muconate cycloisomerase: bgla_2g01240.
- 2-Carboxy-2,5-dihydro-5-oxofuran-2-acetate <=> 2-Oxo-2,3-dihydrofuran-5-acetate. 2-Carboxy-2,5-dihydro-5-oxofuran-2-acetate <=> 2-Oxo-2,3-dihydrofuran-5-acetate + CO2 (R03470, EC 4.1.1.44). Catalysed by 4-carboxymuconolactone decarboxylase: bgla_2g01260, bgla_2g20680, bgla_2g29830.
- 2',3'-Cyclic AMP <=> 3'-AMP. 2',3'-Cyclic AMP + H2O <=> 3'-AMP (R03537, EC 3.1.4.16). Catalysed by 2',3'-cyclic-nucleotide 2'-phosphodiesterase / 3'-nucleotidase: bgla_1g35870.
- 3'-AMP <=> Adenosine. 3'-AMP + H2O <=> Adenosine + Orthophosphate (R01562, EC 3.1.3.6). Catalysed by 2',3'-cyclic-nucleotide 2'-phosphodiesterase / 3'-nucleotidase: bgla_1g35870; 5'/3'-nucleotidase: bgla_1g23000, bgla_1g32470.
- 2',3'-Cyclic UMP <=> 3'-UMP. 2',3'-Cyclic UMP + H2O <=> 3'-UMP (R03538, EC 3.1.4.16). Catalysed by 2',3'-cyclic-nucleotide 2'-phosphodiesterase / 3'-nucleotidase: bgla_1g35870.
- 3'-UMP <=> Uridine. 3'-UMP + H2O <=> Uridine + Orthophosphate (R01877, EC 3.1.3.6). Catalysed by 2',3'-cyclic-nucleotide 2'-phosphodiesterase / 3'-nucleotidase: bgla_1g35870; 5'/3'-nucleotidase: bgla_1g23000, bgla_1g32470.
- Cyanate <=> Carbamate. Cyanate + H+ + HCO3- <=> CO2 + Carbamate (R03546, EC 4.2.1.104). Catalysed by cyanate lyase: bgla_2g09300, bgla_2g17020.
- Carbamate <=> Carbamoyl phosphate. ATP + Carbamate <=> ADP + Carbamoyl phosphate (R01395, EC 6.3.5.5). Catalysed by carbamoyl-phosphate synthase large subunit: bgla_1g13380; carbamoyl-phosphate synthase small subunit: bgla_1g13360.
- Selenophosphoric acid <=> L-Selenocysteinyl-tRNA(Sec). L-Seryl-tRNA(Sec) + Selenophosphoric acid <=> L-Selenocysteinyl-tRNA(Sec) + Orthophosphate (R08219, EC 2.9.1.1). Catalysed by L-seryl-tRNA(Ser) seleniumtransferase: bgla_2g17850.
- Glutaminyl-tRNA <=> L-Glutamine. ATP + L-Glutamine + tRNA(Gln) <=> AMP + Diphosphate + Glutaminyl-tRNA (R03652, EC 6.1.1.18). Catalysed by glutaminyl-tRNA synthetase: bgla_1g17040.
- 2-Dehydro-3-deoxy-L-fuconate <=> L-Fuconate. L-Fuconate <=> 2-Dehydro-3-deoxy-L-fuconate + H2O (R03688, EC 4.2.1.68). Catalysed by L-fuconate dehydratase: bgla_1g19900, bgla_2g00980.
- Glutaminyl-tRNA <=> L-Glutamyl-tRNA(Gln). Glutaminyl-tRNA + L-Glutamate + Orthophosphate + ADP <=> L-Glutamyl-tRNA(Gln) + L-Glutamine + ATP + H2O (R03905, EC 6.3.5.7). Catalysed by aspartyl-tRNA(Asn)/glutamyl-tRNA(Gln) amidotransferase subunit A: bgla_1g09350, bgla_1g38140, bgla_2g13690; aspartyl-tRNA(Asn)/glutamyl-tRNA(Gln) amidotransferase subunit B: bgla_1g38130; aspartyl-tRNA(Asn)/glutamyl-tRNA(Gln) amidotransferase subunit C: bgla_1g38150.
- 2',3'-Cyclic CMP <=> 3'-CMP. 2',3'-Cyclic CMP + H2O <=> 3'-CMP (R03929, EC 3.1.4.16). Catalysed by 2',3'-cyclic-nucleotide 2'-phosphodiesterase / 3'-nucleotidase: bgla_1g35870.
- 3'-CMP <=> Cytidine. 3'-CMP + H2O <=> Cytidine + Orthophosphate (R02370, EC 3.1.3.6). Catalysed by 2',3'-cyclic-nucleotide 2'-phosphodiesterase / 3'-nucleotidase: bgla_1g35870; 5'/3'-nucleotidase: bgla_1g23000, bgla_1g32470.
- 3-Hydroxyisovaleryl-CoA <=> 3-Methylcrotonyl-CoA. 3-Hydroxyisovaleryl-CoA <=> 3-Methylcrotonyl-CoA + H2O (R04137, EC 4.2.1.17). Catalysed by enoyl-CoA hydratase: bgla_1g04850, bgla_2g20890.
- Globoside <=> alpha-D-Galactosyl-(1->4)-beta-D-galactosyl-(1->4)-beta-D-glucosyl-(1<->1)-ceramide. alpha-D-Galactosyl-(1->4)-beta-D-galactosyl-(1->4)-beta-D-glucosyl-(1<->1)-ceramide + N-Acetyl-D-galactosamine <=> Globoside + H2O (R04184, EC 3.2.1.52). Catalysed by hexosaminidase: bgla_1g08220.
- alpha-D-Galactosyl-(1->4)-beta-D-galactosyl-(1->4)-beta-D-glucosyl-(1<->1)-ceramide <=> Lactosylceramide. alpha-D-Galactosyl-(1->4)-beta-D-galactosyl-(1->4)-beta-D-glucosyl-(1<->1)-ceramide + H2O <=> D-Galactose + Lactosylceramide (R03618, EC 3.2.1.22). Catalysed by alpha-galactosidase: bgla_2g24110.
- (2S,3S)-3-Hydroxy-2-methylbutanoyl-CoA <=> 2-Methylbut-2-enoyl-CoA. (2S,3S)-3-Hydroxy-2-methylbutanoyl-CoA <=> 2-Methylbut-2-enoyl-CoA + H2O (R04204, EC 4.2.1.17). Catalysed by enoyl-CoA hydratase: bgla_1g04850, bgla_2g20890.
- 2-Methylbut-2-enoyl-CoA <=> (S)-2-Methylbutanoyl-CoA. (S)-2-Methylbutanoyl-CoA + Acceptor <=> 2-Methylbut-2-enoyl-CoA + Reduced acceptor (R03172, EC 1.3.8.7). Catalysed by acyl-CoA dehydrogenase: bgla_2g22060.
- O-1-Alk-1-enyl-2-acyl-sn-glycero-3-phosphoethanolamine <=> 1-Alkenyl-2-acylglycerol. O-1-Alk-1-enyl-2-acyl-sn-glycero-3-phosphoethanolamine + H2O <=> 1-Alkenyl-2-acylglycerol + Ethanolamine phosphate (R07381, EC 3.1.4.3). Catalysed by phospholipase C: bgla_1g11300, bgla_1g19600, bgla_2g01470, bgla_2g13970, bgla_2g19140, bgla_2g28640.
- N-Acetyl-D-galactosaminyl-(N-acetylneuraminyl)-D-galactosyl-D-glucosylceramide <=> GM3. N-Acetyl-D-galactosaminyl-(N-acetylneuraminyl)-D-galactosyl-D-glucosylceramide + H2O <=> GM3 + N-Acetyl-D-galactosamine (R04586, EC 3.2.1.52). Catalysed by hexosaminidase: bgla_1g08220.
- Phenylpropanoate <=> cis-3-(Carboxy-ethyl)-3,5-cyclo-hexadiene-1,2-diol. Phenylpropanoate + Oxygen + NADH + H+ <=> cis-3-(Carboxy-ethyl)-3,5-cyclo-hexadiene-1,2-diol + NAD+ (R06782, EC 1.14.12.19). Catalysed by 3-phenylpropionate/trans-cinnamate dioxygenase ferredoxin reductase component: bgla_2g11380.
- 5-Hydroxyindoleacetaldehyde <=> 5-Hydroxyindoleacetate. 5-Hydroxyindoleacetaldehyde + NAD+ + H2O <=> 5-Hydroxyindoleacetate + H+ + NADH (R04903, EC 1.2.1.3). Catalysed by aldehyde dehydrogenase (NAD+): bgla_2g10090.
- L-Selenocystathionine <=> Selenohomocysteine. L-Selenocystathionine + H2O <=> Selenohomocysteine + Ammonia + Pyruvate (R04941, EC 4.4.1.13). Catalysed by cysteine-S-conjugate beta-lyase: bgla_1g22590.
- Selenohomocysteine <=> L-Selenomethionine. Selenohomocysteine + 5-Methyltetrahydropteroyltri-L-glutamate <=> L-Selenomethionine + Tetrahydropteroyltri-L-glutamate (R09365, EC 2.1.1.13, 2.1.1.14). Catalysed by 5-methyltetrahydrofolate--homocysteine methyltransferase: bgla_1g36080, bgla_1g36090, bgla_2g01550; 5-methyltetrahydropteroyltriglutamate--homocysteine methyltransferase: bgla_1g21960, bgla_2g16160.
- L-Selenomethionine <=> Methaneselenol. L-Selenomethionine + H2O <=> Methaneselenol + Ammonia + 2-Oxobutanoate (R04770, EC 4.4.1.11). Catalysed by methionine-gamma-lyase: bgla_2g27200.
- L-Selenomethionine <=> Selenomethionyl-tRNA(Met). ATP + L-Selenomethionine + tRNA(Met) <=> AMP + Diphosphate + Selenomethionyl-tRNA(Met) (R04773, EC 6.1.1.10). Catalysed by methionyl-tRNA synthetase: bgla_1g31290.
- GA2 <=> Lactosylceramide. GA2 + H2O <=> Lactosylceramide + N-Acetyl-D-galactosamine (R03492, EC 3.2.1.52). Catalysed by hexosaminidase: bgla_1g08220.
- 2',3'-Cyclic GMP <=> Guanosine 3'-phosphate. 2',3'-Cyclic GMP + H2O <=> Guanosine 3'-phosphate (R05135, EC 3.1.4.16). Catalysed by 2',3'-cyclic-nucleotide 2'-phosphodiesterase / 3'-nucleotidase: bgla_1g35870.
- Guanosine 3'-phosphate <=> Guanosine. Guanosine 3'-phosphate + H2O <=> Guanosine + Orthophosphate (R02148, EC 3.1.3.6). Catalysed by 2',3'-cyclic-nucleotide 2'-phosphodiesterase / 3'-nucleotidase: bgla_1g35870; 5'/3'-nucleotidase: bgla_1g23000, bgla_1g32470.
- trans-3-Chloroacrylic acid <=> trans-3-Chloroallyl aldehyde. trans-3-Chloroallyl aldehyde + H2O <=> trans-3-Chloroacrylic acid + 2 H+ (R05237, EC 1.2.1.3). Catalysed by aldehyde dehydrogenase (NAD+): bgla_2g10090.
- trans-3-Chloroallyl aldehyde <=> trans-3-Chloro-2-propene-1-ol. trans-3-Chloro-2-propene-1-ol + NAD+ <=> trans-3-Chloroallyl aldehyde + NADH + H+ (R05233, EC 1.1.1.1). Catalysed by S-(hydroxymethyl)glutathione dehydrogenase / alcohol dehydrogenase: bgla_1g33020; alcohol dehydrogenase, propanol-preferring: bgla_1g21180, bgla_2g26990.
- cis-3-Chloroacrylic acid <=> cis-3-Chloroallyl aldehyde. cis-3-Chloroallyl aldehyde + H2O <=> cis-3-Chloroacrylic acid + 2 H+ (R05238, EC 1.2.1.3). Catalysed by aldehyde dehydrogenase (NAD+): bgla_2g10090.
- cis-3-Chloroallyl aldehyde <=> cis-3-Chloro-2-propene-1-ol. cis-3-Chloro-2-propene-1-ol + NAD+ <=> cis-3-Chloroallyl aldehyde + NADH + H+ (R05234, EC 1.1.1.1). Catalysed by S-(hydroxymethyl)glutathione dehydrogenase / alcohol dehydrogenase: bgla_1g33020; alcohol dehydrogenase, propanol-preferring: bgla_1g21180, bgla_2g26990.
- Chloroacetic acid <=> Chloroacetaldehyde. Chloroacetaldehyde + NAD+ + H2O <=> Chloroacetic acid + NADH + H+ (R05286, EC 1.2.1.3). Catalysed by aldehyde dehydrogenase (NAD+): bgla_2g10090.
- Chloroacetic acid <=> Glycolate. Chloroacetic acid + H2O <=> Glycolate + Hydrochloric acid (R05287, EC 3.8.1.2). Catalysed by 2-haloacid dehalogenase: bgla_1g26000, bgla_2g15970, bgla_2g27270.
- 2-Chloromaleylacetate <=> 2-Maleylacetate. 2-Chloromaleylacetate + NADH <=> 2-Maleylacetate + NAD+ + Cl- (R05355, EC 1.3.1.32). Catalysed by maleylacetate reductase: bgla_2g18640.
- 4-Chlorocatechol <=> 5-Chloro-2-hydroxymuconic semialdehyde. 4-Chlorocatechol + Oxygen <=> 5-Chloro-2-hydroxymuconic semialdehyde (R05406, EC 1.13.11.2). Catalysed by catechol 2,3-dioxygenase: bgla_1g15100.
- D-Arabitol <=> D-Xylulose. D-Arabitol + NAD+ <=> D-Xylulose + NADH + H+ (R05604, EC 1.1.1.11). Catalysed by D-arabinitol 4-dehydrogenase: bgla_1g32860.
- D-Galactarate <=> 5-Dehydro-4-deoxy-D-glucarate. D-Galactarate <=> 5-Dehydro-4-deoxy-D-glucarate + H2O (R05608, EC 4.2.1.42). Catalysed by galactarate dehydratase: bgla_2g05450.
- Cobalt-precorrin 3 <=> Cobalt-precorrin 4. Cobalt-precorrin 3 + S-Adenosyl-L-methionine <=> Cobalt-precorrin 4 + S-Adenosyl-L-homocysteine (R05809, EC 2.1.1.131). Catalysed by cobalt-precorrin 5A hydrolase / cobalt-factor III methyltransferase / precorrin-3B C17-methyltransferase: bgla_1g19390.
- L-Allothreonine <=> Glycine. L-Allothreonine <=> Glycine + Acetaldehyde (R06171, EC 4.1.2.48). Catalysed by threonine aldolase: bgla_1g16470, bgla_1g36910, bgla_2g12120, bgla_2g18230, bgla_2g28410.
- (R,R)-Tartaric acid <=> 2-Hydroxy-3-oxosuccinate. (R,R)-Tartaric acid + NAD+ <=> 2-Hydroxy-3-oxosuccinate + NADH + H+ (R06180, EC 1.1.1.93). Catalysed by tartrate dehydrogenase/decarboxylase / D-malate dehydrogenase: bgla_2g00140, bgla_2g29110.
- 3-Fluoro-cis,cis-muconate <=> 4-Fluoromuconolactone (R08116, EC 5.5.1.1). Catalysed by muconate cycloisomerase: bgla_2g22360.
- FADH2 <=> FAD. FADH2 + NAD+ <=> FAD + NADH + H+ (R09748, EC 1.5.1.36). Catalysed by flavin reductase (NADH): bgla_1g15200, bgla_2g22850; flavin-dependent trigonelline monooxygenase, reductase component: bgla_2g20760.
- Reduced riboflavin <=> Riboflavin. Reduced riboflavin + NAD+ <=> Riboflavin + NADH + H+ (R09750, EC 1.5.1.36). Catalysed by flavin reductase (NADH): bgla_1g15200, bgla_2g22850.
- 1D-chiro-Inositol <=> 1-Keto-D-chiro-inositol. 1D-chiro-Inositol + NAD+ <=> 1-Keto-D-chiro-inositol + NADH + H+ (R09951, EC 1.1.1.369). Catalysed by myo-inositol 2-dehydrogenase / D-chiro-inositol 1-dehydrogenase: bgla_1g17340, bgla_1g17350.
- Linamarin <=> Acetone cyanohydrin. Linamarin + H2O <=> Acetone cyanohydrin + beta-D-Glucose (R10040, EC 3.2.1.21). Catalysed by beta-glucosidase: bgla_2g25910.
- Furfural <=> 2-Furoate. Furfural + H2O + Oxygen <=> 2-Furoate + Hydrogen peroxide (R10212). Catalysed by 5-(hydroxymethyl)furfural/furfural oxidase: bgla_2g10080.
- 2-Dehydro-3-deoxy-L-fuconate <=> 2,4-Diketo-3-deoxy-L-fuconate. 2-Dehydro-3-deoxy-L-fuconate + NAD+ <=> 2,4-Diketo-3-deoxy-L-fuconate + NADH + H+ (R10690, EC 1.1.1.434). Catalysed by 2-dehydro-3-deoxy-L-fuconate 4-dehydrogenase: bgla_2g09430.
- L-Allothreonine <=> L-2-Amino-3-oxobutanoic acid. L-Allothreonine + NADP+ <=> L-2-Amino-3-oxobutanoic acid + NADPH + H+ (R10851, EC 1.1.1.381). Catalysed by 3-hydroxy acid dehydrogenase / malonic semialdehyde reductase: bgla_1g07300.
- (S)-2-Aminobutanoate <=> 2-Oxobutanoate. (S)-2-Aminobutanoate + 2-Oxoglutarate <=> 2-Oxobutanoate + L-Glutamate (R10991, EC 2.6.1.42). Catalysed by branched-chain amino acid aminotransferase: bgla_2g03140, bgla_2g04840.
- (S)-2-Aminobutanoate <=> gamma-L-Glutamyl-L-2-aminobutyrate. ATP + L-Glutamate + (S)-2-Aminobutanoate <=> ADP + Orthophosphate + gamma-L-Glutamyl-L-2-aminobutyrate (R10993, EC 6.3.2.2). Catalysed by glutamate---cysteine ligase: bgla_1g35550, bgla_1g38590.
- gamma-L-Glutamyl-L-2-aminobutyrate <=> Ophthalmate. ATP + gamma-L-Glutamyl-L-2-aminobutyrate + Glycine <=> ADP + Orthophosphate + Ophthalmate (R10994, EC 6.3.2.3). Catalysed by glutathione synthase: bgla_1g35540.
- Daidzin <=> Daidzein. Daidzin + H2O <=> Daidzein + beta-D-Glucose (R13051, EC 3.2.1.21). Catalysed by beta-glucosidase: bgla_2g25910.
- beta-L-Fucopyranose <=> L-Fucono-1,5-lactone. beta-L-Fucopyranose + NADP+ <=> L-Fucono-1,5-lactone + NADPH + H+ (R13105, EC 1.1.1.435). Catalysed by L-fucose dehydrogenase: bgla_1g19910, bgla_2g00990.
- D-Cysteate <=> Pyruvate. D-Cysteate + H2O <=> Pyruvate + HSO3- + Ammonia (R13759). Catalysed by L-cysteate sulfo-lyase: bgla_2g09270.

Other genes on the map
- bgla_1g03930: cytochrome b [K00412]
- bgla_1g03940: Cytochrome c1 [K00413]
- bgla_1g00860: ATP synthase F0, A subunit [K02108]
- bgla_1g00880: ATP synthase F0, B subunit [K02109]
- bgla_1g00930: ATP synthase subunit epsilon [K02114]
- bgla_1g35350: Cytochrome c oxidase assembly protein CtaG\/Cox11 [K02258]
- bgla_2g20180: Cytochrome c, monoheme [K02275; EC 7.1.1.9]
- bgla_1g33270: Putative ADP-heptose--LPS heptosyltransferase II [K02843; EC 2.4.99.24]
- bgla_1g29980: O-antigen polymerase [K02847; EC 2.4.99.26]
- bgla_1g04930: Penicillin-binding protein [K03587; EC 3.4.16.4]
- bgla_2g09080: penicillin-binding protein [K03587; EC 3.4.16.4]
- bgla_2g10580: Penicillin-binding protein [K03587; EC 3.4.16.4]
- bgla_1g05510: Monofunctional biosynthetic peptidoglycan transglycosylase [K03814; EC 2.4.99.28]
- bgla_1g03430: Penicillin-binding protein, 1A family protein [K05366; EC 2.4.99.28, 3.4.16.4]
- bgla_1g24190: Membrane carboxypeptidase/penicillin-binding protein [K05366; EC 2.4.99.28, 3.4.16.4]
- bgla_2g09280: penicillin-binding protein, 1A family [K05366; EC 2.4.99.28, 3.4.16.4]
- bgla_2g29510: Membrane carboxypeptidase/penicillin-binding protein [K05366; EC 2.4.99.28, 3.4.16.4]
- bgla_2g14180: Penicillin-binding protein 1C [K05367; EC 2.4.99.28]
- bgla_1g38190: Penicillin-binding protein 2 [K05515; EC 3.4.16.4]
- bgla_1g35790: D-alanyl-D-alanine carboxypeptidase family protein [K07258; EC 3.4.16.4]
- bgla_2g14720: Serine-type D-Ala-D-Ala carboxypeptidase [K07258; EC 3.4.16.4]
- bgla_1g33130: D-alanyl-D-alanine carboxypeptidase/D-alanyl-D-alanine-endopeptidase [K07259; EC 3.4.16.4, 3.4.21.-]
- bgla_1g21160: Cytochrome c, class I [K08738]
- bgla_1g31570: Cytochrome c, class I [K08738]

Modules complete in this genome
- Valine/isoleucine biosynthesis, pyruvate => valine / 2-oxobutanoate => isoleucine (M00019)
- Serine biosynthesis, glycerate-3P => serine (M00020)
- Shikimate pathway, phosphoenolpyruvate + erythrose-4P => chorismate (M00022)
- Tryptophan biosynthesis, chorismate => tryptophan (M00023)
- Phenylalanine biosynthesis, chorismate => phenylpyruvate => phenylalanine (M00024)
- Tyrosine biosynthesis, chorismate => HPP => tyrosine (M00025)
- Histidine biosynthesis, PRPP => histidine (M00026)
- Ornithine biosynthesis, glutamate => ornithine (M00028)
- Pyrimidine degradation, uracil => beta-alanine, thymine => 3-aminoisobutanoate (M00046)
- De novo purine biosynthesis, PRPP + glutamine => IMP (M00048)
- Adenine ribonucleotide biosynthesis, IMP => ADP,ATP (M00049)
- Leucine degradation, leucine => acetoacetate + acetyl-CoA (M00036)
- beta-Oxidation, acyl-CoA synthesis (M00086)
- CMP-KDO biosynthesis, ribulose-5P => CMP-KDO (M00063)
- ADP-LDmanHep biosynthesis, sedoheptulose-7P => ADP-LDmanHep (M00064)
- Histidine degradation, histidine => N-formiminoglutamate => glutamate (M00045)
- NADH:quinone oxidoreductase, prokaryotes (M00144)
- Succinate dehydrogenase, prokaryotes (M00149)
- Citrate cycle, first carbon oxidation, oxaloacetate => 2-oxoglutarate (M00010)
- Citrate cycle, second carbon oxidation, 2-oxoglutarate => oxaloacetate (M00011)
- Glyoxylate cycle (M00012)
- Glycolysis, core module involving three-carbon compounds (M00002)
- Gluconeogenesis, oxaloacetate => fructose-6P (M00003)
- Ubiquinone biosynthesis, prokaryotes, chorismate (+ polyprenyl-PP) => ubiquinol (M00117)
- Glutathione biosynthesis, glutamate => glutathione (M00118)
- Pantothenate biosynthesis, valine/L-aspartate => pantothenate (M00119)
- Pentose phosphate pathway, non-oxidative phase, fructose-6P => ribose-5P (M00007)
- Entner-Doudoroff pathway, glucose-6P => glyceraldehyde-3P + pyruvate (M00008)
- Citrate cycle (TCA cycle, Krebs cycle) (M00009)
- Lysine biosynthesis, succinyl-DAP pathway, aspartate => lysine (M00016)
- Threonine biosynthesis, aspartate => homoserine => threonine (M00018)
- Coenzyme A biosynthesis, pantothenate => CoA (M00120)
- Heme biosynthesis, plants and bacteria, glutamate => heme (M00121)
- Cobalamin biosynthesis, cobyrinate a,c-diamide => cobalamin (M00122)
- Biotin biosynthesis, pimeloyl-ACP/CoA => biotin (M00123)
- Assimilatory sulfate reduction, sulfate => H2S (M00176)
- Cytochrome bc1 complex respiratory unit (M00151)
- Cytochrome c oxidase, prokaryotes (M00155)
- UDP-Glc biosynthesis, Glc => UDP-Glc (M00549)
- Galactonate degradation, De Ley-Doudoroff pathway, galactonate => glycerate-3P (M00552)
- Betaine biosynthesis, choline => betaine (M00555)
- Glycine cleavage system (M00621)
- Dissimilatory nitrate reduction, nitrate => ammonia (M00530)
- Nicotinate degradation, nicotinate => fumarate (M00622)
- Catechol ortho-cleavage, catechol => 3-oxoadipate (M00568)
- Isoleucine biosynthesis, threonine => 2-oxobutanoate => isoleucine (M00570)
- F-type ATPase, prokaryotes and chloroplasts (M00157)
- Phosphate acetyltransferase-acetate kinase pathway, acetyl-CoA => acetate (M00579)
- Leucine biosynthesis, 2-oxoisovalerate => 2-oxoisocaproate (M00432)
- Fatty acid biosynthesis, elongation (M00083)
- CAM (Crassulacean acid metabolism), dark (M00168)
- Pyruvate oxidation, pyruvate => acetyl-CoA (M00307)
- beta-Oxidation (M00087)
- Phosphatidylcholine (PC) biosynthesis, PE => PC (M00091)
- Phosphatidylethanolamine (PE) biosynthesis, PA => PS => PE (M00093)
- dTDP-L-Rha biosynthesis, Glc-1P => dTDP-L-Rha (M00793)
- Glycogen biosynthesis, glucose-1P => glycogen/starch (M00854)
- Arginine succinyltransferase pathway, arginine => glutamate (M00879)
- Pyrimidine deoxyribonucleotide biosynthesis, UDP => dTTP (M00938)
- Betaine degradation, bacteria, betaine => pyruvate (M00975)
- Proline degradation, proline => glutamate (M00970)
- UDP-GlcNAc biosynthesis, prokaryotes, Fru-6P => UDP-GlcNAc (M00909)
- UDP-MurNAc biosynthesis, Fru-6P => UDP-MurNAc (M00995)
- PreQ1 biosynthesis, GTP => 7-Aminomethyl-7-deazaguanine (M00988)
- UDP-MurNAc biosynthesis, anhMurNAc => UDP-MurNAc (M00996)
- Methylcitrate cycle (M00982)
- GDP-Man biosynthesis, Fru-6P => GDP-Man (M01000)
- GDP-6-deoxy-Tal biosynthesis, GDP-Man => GDP-6-deoxy-Tal (M01019)
